One subsystem of Lactobacillus plantarum strain RI-147 (Tjmoutinho/Lactobacillus), a genome-scale metabolic model of Lactiplantibacillus plantarum: 3 reactions and 3 genes.
The model file names no subsystems; reactions are grouped by the subsystem or pathway that their identifiers have in BiGG, VMH, KEGG or MetaCyc, so a group may be only a fragment of its pathway.

1. glutamate racemase, EC 5.1.1.3
   L-Glutamate <=> D-Glutamate  (cytosol)
   Genes: 1590_._379_._peg_._1948 or 1590_._379_._peg_._2145

2. UDP-N-acetylmuramoyl-L-alanine:D-glutamate ligase(ADP-forming), EC 6.3.2.9
   ATP + D-Glutamate + UDP-N-acetylmuramoyl-L-alanine => ADP + Phosphate + H+ + UDP-N-acetylmuramoyl-L-alanyl-D-glutamate  (cytosol)
   Genes: 1590_._379_._peg_._2130

3. UDP-N-acetylmuramate:L-alanine ligase (ADP-forming), EC 6.3.2.8
   ATP + L-Alanine + UDP-MurNAc => ADP + Phosphate + H+ + UDP-N-acetylmuramoyl-L-alanine  (cytosol)

Subsystem: D-Glutamine and D-glutamate metabolism